Transport reactions in Homo sapiens (part 10 of 20)
Subsystem of blankName (saracardoso/Metabolic_Models), a genome-scale metabolic model of Homo sapiens. It holds 4034 reactions and 586 genes.

reaction | equation | compartment | EC | gene rule | PMID
MAR05440 | bilirubin [extracellular] → bilirubin [cytosol] | several | - | - | 12883891, 12856180, 11023036, 1554704, 18021224, 4553030, 793184, 8725559, 8781017, 12739169 Closed in the default model.
MAR05993 | citrate [extracellular] + H+ [extracellular] → citrate [cytosol] + H+ [cytosol] | several | - | - | - Closed in the default model.
MAR05994 | citrate [extracellular] + Na+ [extracellular] → citrate [cytosol] + Na+ [cytosol] | several | - | SLC13A2 or SLC13A5 | - Closed in the default model.
MAR05995 | citrate [extracellular] + 2 Na+ [extracellular] → citrate [cytosol] + 2 Na+ [cytosol] | several | - | SLC13A2 | - Closed in the default model.
MAR05996 | citrate [extracellular] + 3 Na+ [extracellular] → citrate [cytosol] + 3 Na+ [cytosol] | several | - | SLC7A6 or SLC13A3 | 12739168, 12915942
MAR05997 | citrate [extracellular] + 4 Na+ [extracellular] → citrate [cytosol] + 4 Na+ [cytosol] | several | - | SLC13A5 | 12915942 Closed in the default model.
MAR06057 | Na+ [extracellular] + Pi [extracellular] → Na+ [cytosol] + Pi [cytosol] | several | - | SLC17A1 | 12811560 Closed in the default model.
MAR06247 | prostaglandin F2alpha [extracellular] → prostaglandin F2alpha [cytosol] | several | - | SLC22A2 or SLC22A3 or SLCO2A1 or SLC22A1 | 12883891, 12856180, 11023036, 1554704, 18021224, 4553030, 793184, 8725559, 8781017, 12739169 Closed in the default model.
MAR06252 | 20-hydroxy-arachidonate [cytosol] → 20-hydroxy-arachidonate [extracellular] | several | - | - | 12883891, 12856180, 11023036, 1554704, 18021224, 4553030, 793184, 8725559, 8781017, 12739169 Closed in the default model.
MAR06266 | prostaglandin D2 [extracellular] → prostaglandin D2 [cytosol] | several | - | SLCO2A1 | 12883891, 12856180, 11023036, 1554704, 18021224, 4553030, 793184, 8725559, 8781017, 12739169
MAR06406 | ATP [cytosol] + H2O [cytosol] + lipoic acid [extracellular] + 2 Na+ [extracellular] → ADP [cytosol] + H+ [cytosol] + lipoic acid [cytosol] + 2 Na+ [cytosol] + Pi [cytosol] | several | - | SLC5A6 | 16415531
MAR06424 | alpha-tocotrienol [cytosol] ⇌ alpha-tocotrienol [extracellular] | several | - | - | -
MAR06439 | gamma-tocotrienol [extracellular] → gamma-tocotrienol [cytosol] | several | - | - | - Closed in the default model.
MAR06440 | gamma-tocotrienol [cytosol] → gamma-tocotrienol [endoplasmic reticulum] | several | - | - | - Closed in the default model.
MAR06462 | gamma-tocopherol [cytosol] ⇌ gamma-tocopherol [extracellular] | several | - | - | -
MAR06474 | alpha-tocopherol [cytosol] ⇌ alpha-tocopherol [extracellular] | several | - | NPC1L1 and SCARB1 | -
MAR06512 | FAD [cytosol] ⇌ FAD [extracellular] | several | - | MTREX or PHPT1 or MTMR1 or PLPP1 or TRNT1 or MTMR2 or SGPP1 or MTMR6 or PLPP2 or PLPP3 or SGPP2 | 14977409, 17466261
MAR06516 | hydrogen-cyanide [cytosol] ⇌ hydrogen-cyanide [extracellular] | several | - | - | -
MAR06628 | retinol [extracellular] → retinol [cytosol] | several | - | (RBP1 and STRA6 and RBP4) or (RBP2 and STRA6 and RBP4) | -
MAR06629 | retinol [cytosol] ⇌ retinol [endoplasmic reticulum] | several | - | - | -
MAR07109 | benzo[a]pyrene [extracellular] → benzo[a]pyrene [cytosol] | several | - | - | -
MAR07111 | naphthalene [extracellular] → naphthalene [cytosol] | several | - | - | -
MAR07113 | aflatoxin B1 [extracellular] → aflatoxin B1 [cytosol] | several | - | - | -
MAR07115 | trichloroethene [extracellular] → trichloroethene [cytosol] | several | - | - | -
MAR07117 | bromobenzene [extracellular] → bromobenzene [cytosol] | several | - | - | -
MAR07119 | 7,12-dimethylbenz[a]anthracene [extracellular] → 7,12-dimethylbenz[a]anthracene [cytosol] | several | - | - | -
MAR07121 | 4-(n-nitrosomethylamino)-1-(3-pyridyl)-1-butanone [extracellular] → 4-(n-nitrosomethylamino)-1-(3-pyridyl)-1-butanone [cytosol] | several | - | - | -
MAR07123 | 1-nitronaphthalene [extracellular] → 1-nitronaphthalene [cytosol] | several | - | - | -
MAR07125 | 1,1-dichloroethylene [extracellular] → 1,1-dichloroethylene [cytosol] | several | - | - | -
MAR07127 | 1,2-dibromoethane [extracellular] → 1,2-dibromoethane [cytosol] | several | - | - | -
MAR07223 | heparan sulfate proteoglycan [Golgi apparatus] → heparan sulfate proteoglycan [extracellular] | several | - | - | -
MAR07224 | heparan sulfate proteoglycan [extracellular] → heparan sulfate proteoglycan [lysosome] | several | - | - | -
MAR07253 | xylitol [cytosol] ⇌ xylitol [extracellular] | several | - | - | -
MAR07372 | keratan sulfate I [Golgi apparatus] → keratan sulfate I [extracellular] | several | - | - | -
MAR07374 | keratan sulfate I [extracellular] → keratan sulfate I [lysosome] | several | - | - | -
MAR07453 | keratan sulfate II (core 2-linked) [Golgi apparatus] → keratan sulfate II (core 2-linked) [extracellular] | several | - | - | -
MAR07454 | keratan sulfate II (core 2-linked) [extracellular] → keratan sulfate II (core 2-linked) [lysosome] | several | - | - | -
MAR07482 | keratan sulfate II (core 4-linked) [Golgi apparatus] → keratan sulfate II (core 4-linked) [extracellular] | several | - | - | -
MAR07483 | keratan sulfate II (core 4-linked) [extracellular] → keratan sulfate II (core 4-linked) [lysosome] | several | - | - | -
MAR07499 | chondroitin sulfate A (GalNAc4S-GlcA) proteoglycan [Golgi apparatus] → chondroitin sulfate A (GalNAc4S-GlcA) proteoglycan [extracellular] | several | - | SLC29A2 | - Closed in the default model.
MAR07500 | chondroitin sulfate A (GalNAc4S-GlcA) proteoglycan [extracellular] → chondroitin sulfate A (GalNAc4S-GlcA) proteoglycan [lysosome] | several | - | - | -
MAR07511 | chondroitin sulfate B - dermatan sulfate (IdoA2S-GalNAc4S) proteoglycan [Golgi apparatus] → chondroitin sulfate B - dermatan sulfate (IdoA2S-GalNAc4S) proteoglycan [extracellular] | several | - | - | - Closed in the default model.
MAR07512 | chondroitin sulfate B - dermatan sulfate (IdoA2S-GalNAc4S) proteoglycan [extracellular] → chondroitin sulfate B - dermatan sulfate (IdoA2S-GalNAc4S) proteoglycan [lysosome] | several | - | - | -
MAR07523 | chondroitin sulfate C (GalNAc6S-GlcA) proteoglycan [Golgi apparatus] → chondroitin sulfate C (GalNAc6S-GlcA) proteoglycan [extracellular] | several | - | - | - Closed in the default model.
MAR07524 | chondroitin sulfate C (GalNAc6S-GlcA) proteoglycan [extracellular] → chondroitin sulfate C (GalNAc6S-GlcA) proteoglycan [lysosome] | several | - | - | -
MAR07539 | chondroitin sulfate D (GlcNAc6S-GlcA2S) proteoglycan [Golgi apparatus] → chondroitin sulfate D (GlcNAc6S-GlcA2S) proteoglycan [extracellular] | several | - | - | - Closed in the default model.
MAR07540 | chondroitin sulfate D (GlcNAc6S-GlcA2S) proteoglycan [extracellular] → chondroitin sulfate D (GlcNAc6S-GlcA2S) proteoglycan [lysosome] | several | - | - | -
MAR07555 | chondroitin sulfate E (GalNAc4,6diS-GlcA) proteoglycan [Golgi apparatus] → chondroitin sulfate E (GalNAc4,6diS-GlcA) proteoglycan [extracellular] | several | - | - | -
MAR07556 | chondroitin sulfate E (GalNAc4,6diS-GlcA) proteoglycan [extracellular] → chondroitin sulfate E (GalNAc4,6diS-GlcA) proteoglycan [lysosome] | several | - | - | -
MAR07579 | PA6 [Golgi apparatus] → PA6 [extracellular] | several | - | - | - Closed in the default model.
MAR07581 | PA6 [extracellular] → PA6 [lysosome] | several | - | - | -
MAR07583 | n2m2nmasn [Golgi apparatus] ⇌ n2m2nmasn [extracellular] | several | - | - | -
MAR07584 | n2m2nmasn [extracellular] → n2m2nmasn [lysosome] | several | - | - | -
MAR07608 | 2-acetyl-1-alkyl-sn-glycero-3-phosphocholine [cytosol] ⇌ 2-acetyl-1-alkyl-sn-glycero-3-phosphocholine [extracellular] | several | - | - | -
MAR07609 | 1-organyl-2-lyso-sn-glycero-3-phosphocholine [cytosol] → 1-organyl-2-lyso-sn-glycero-3-phosphocholine [extracellular] | several | - | - | - Closed in the default model.
MAR07634 | 3 5-hydroxy-L-tryptophan [cytosol] + 2 ATP [cytosol] + 2 H2O [cytosol] → 3 5-hydroxy-L-tryptophan [extracellular] + 2 ADP [cytosol] + 2 H+ [cytosol] + 2 Pi [cytosol] | several | - | SLC18A1 or SLC18A2 | -
MAR07635 | 3 adrenaline [cytosol] + 2 ATP [cytosol] + 2 H2O [cytosol] → 2 ADP [cytosol] + 3 adrenaline [extracellular] + 2 H+ [cytosol] + 2 Pi [cytosol] | several | - | SLC18A1 or SLC18A2 | - Closed in the default model.
MAR09192 | adrenaline [cytosol] ⇌ adrenaline [extracellular] | several | - | SLC22A2 or SLC29A4 or SLC22A1 | -
MAR07679 | 1-methylnicotinamide [cytosol] + ATP [cytosol] + H2O [cytosol] → 1-methylnicotinamide [extracellular] + ADP [cytosol] + H+ [cytosol] + Pi [cytosol] | several | - | - | - Closed in the default model.
MAR09618 | 1-methylnicotinamide [cytosol] ⇌ 1-methylnicotinamide [extracellular] | several | - | SLC22A2 or SLC22A1 | -
MAR07680 | cys-gly [extracellular] + 2 H+ [extracellular] → cys-gly [cytosol] + 2 H+ [cytosol] | several | - | SLC15A1 or SLC15A2 | - Closed in the default model.
MAR07690 | PNP [cytosol] → PNP [extracellular] | several | - | - | - Closed in the default model.
MAR07691 | ATP [cytosol] + cAMP [cytosol] + H2O [cytosol] → ADP [cytosol] + cAMP [extracellular] + H+ [cytosol] + Pi [cytosol] | several | - | ABCC5 or ABCC11 or ABCC4 | -
MAR07692 | ATP [cytosol] + cGMP [cytosol] + H2O [cytosol] → ADP [cytosol] + cGMP [extracellular] + H+ [cytosol] + Pi [cytosol] | several | - | ABCC5 or ABCC11 or ABCC4 | -
MAR07735 | heme [cytosol] ⇌ heme [extracellular] | several | - | SLC46A1 | 17129779
MAR07774 | NAD+ [cytosol] → NAD+ [extracellular] | several | - | - | - Closed in the default model.
MAR07781 | ADP [cytosol] → ADP [extracellular] | several | - | - | - Closed in the default model.
MAR07787 | CTP [cytosol] → CTP [extracellular] | several | - | - | -
MAR07798 | CO [cytosol] ⇌ CO [extracellular] | several | - | - | -
MAR07896 | ethanolamine [cytosol] ⇌ ethanolamine [extracellular] | several | - | - | -
MAR07898 | ITP [cytosol] ⇌ ITP [extracellular] | several | - | - | -
MAR07900 | dITP [cytosol] ⇌ dITP [extracellular] | several | - | - | -
MAR07903 | malonate [cytosol] → malonate [extracellular] | several | - | - | - Closed in the default model.
MAR07904 | Na+ [extracellular] + selenate [extracellular] → Na+ [cytosol] + selenate [cytosol] | several | - | SLC13A1 | -
MAR07905 | ADP-ribose [cytosol] ⇌ ADP-ribose [extracellular] | several | - | CD38 | -
MAR07906 | dihydroneopterin [cytosol] → dihydroneopterin [extracellular] | several | - | - | - Closed in the default model.
MAR07961 | 6beta-hydroxytestosterone [cytosol] → 6beta-hydroxytestosterone [extracellular] | several | - | - | - Closed in the default model.
MAR07964 | ATP [cytosol] + estrone-glucuronide [cytosol] + H2O [cytosol] → ADP [cytosol] + estrone-glucuronide [extracellular] + H+ [cytosol] + Pi [cytosol] | several | - | ABCC3 | -
MAR07967 | androsterone-glucuronide [cytosol] + ATP [cytosol] + H2O [cytosol] → ADP [cytosol] + androsterone-glucuronide [extracellular] + H+ [cytosol] + Pi [cytosol] | several | - | ABCC1 | -
MAR07975 | 5alpha-dihydrotestosterone-sulfate [cytosol] → 5alpha-dihydrotestosterone-sulfate [extracellular] | several | - | - | - Closed in the default model.
MAR07979 | testosterone sulfate [cytosol] → testosterone sulfate [extracellular] | several | - | - | - Closed in the default model.
MAR07982 | ATP [cytosol] + etiocholan-3alpha-ol-17-one 3-glucuronide [cytosol] + H2O [cytosol] → ADP [cytosol] + etiocholan-3alpha-ol-17-one 3-glucuronide [extracellular] + H+ [cytosol] + Pi [cytosol] | several | - | ABCC1 | -
MAR07986 | 16-glucuronide-estriol [cytosol] + ATP [cytosol] + H2O [cytosol] → 16-glucuronide-estriol [extracellular] + ADP [cytosol] + H+ [cytosol] + Pi [cytosol] | several | - | ABCC1 | -
MAR07990 | 5alpha-dihydrotestosterone-glucuronide [cytosol] + ATP [cytosol] + H2O [cytosol] → 5alpha-dihydrotestosterone-glucuronide [extracellular] + ADP [cytosol] + H+ [cytosol] + Pi [cytosol] | several | - | ABCC1 | -
MAR07994 | vitamin D2 [cytosol] ⇌ vitamin D2 [extracellular] | several | - | - | -
MAR07997 | 25-hydroxyvitamin D2 [cytosol] ⇌ 25-hydroxyvitamin D2 [extracellular] | several | - | - | -
MAR08010 | calcidiol [cytosol] ⇌ calcidiol [extracellular] | several | - | - | -
MAR08023 | [protein]-L-lysine [cytosol] → [protein]-L-lysine [extracellular] | several | - | - | - Closed in the default model.
Peptide (Lysine) Nuclear Transport via Diffusion | [protein]-L-lysine [extracellular] → [protein]-L-lysine [nucleus] | several | 3.1.4.17 | - | - Closed in the default model.
MAR08024 | [protein]-L-lysine [cytosol] ⇌ [protein]-L-lysine [nucleus] | several | - | - | -
MAR08031 | debrisoquin [cytosol] ⇌ debrisoquin [extracellular] | several | - | SLC22A2 | -
MAR08033 | 4-hydroxy-debrisoquine [cytosol] ⇌ 4-hydroxy-debrisoquine [extracellular] | several | - | - | -
MAR08035 | 4-nitrocatechol [cytosol] → 4-nitrocatechol [extracellular] | several | - | - | - Closed in the default model.
MAR08039 | coumarin [cytosol] → coumarin [extracellular] | several | - | - | - Closed in the default model.
MAR08041 | umbelliferone [cytosol] → umbelliferone [extracellular] | several | - | - | - Closed in the default model.
MAR08042 | antipyrine [cytosol] ⇌ antipyrine [extracellular] | several | - | - | -
MAR08044 | edaravone [cytosol] ⇌ edaravone [extracellular] | several | - | - | -
MAR08045 | omeprazole [cytosol] ⇌ omeprazole [extracellular] | several | - | - | -
MAR08047 | 5-hydroxy-omeprazole [cytosol] ⇌ 5-hydroxy-omeprazole [extracellular] | several | - | - | -
MAR08048 | paclitaxel [cytosol] → paclitaxel [extracellular] | several | - | - | - Closed in the default model.
MAR08050 | 6-hydroxypaclitaxel [cytosol] → 6-hydroxypaclitaxel [extracellular] | several | - | - | - Closed in the default model.
MAR08051 | tolbutamide [cytosol] → tolbutamide [extracellular] | several | - | - | - Closed in the default model.
MAR08053 | 4-hydroxy-tolbutamide [cytosol] → 4-hydroxy-tolbutamide [extracellular] | several | - | - | - Closed in the default model.
MAR08054 | nifedipine [cytosol] → nifedipine [extracellular] | several | - | - | - Closed in the default model.
MAR08056 | hydroxy-nifedipine [cytosol] → hydroxy-nifedipine [extracellular] | several | - | - | - Closed in the default model.
MAR08057 | ebastine [cytosol] ⇌ ebastine [extracellular] | several | - | - | -
MAR08061 | hydroxylated-ebastine [cytosol] ⇌ hydroxylated-ebastine [extracellular] | several | - | - | -
MAR08073 | deoxyribose [cytosol] → deoxyribose [extracellular] | several | - | - | - Closed in the default model.
MAR08079 | 2-methylcitrate [cytosol] ⇌ 2-methylcitrate [extracellular] | several | - | - | -
MAR08080 | 3,4-dihydroxyphenylethyleneglycol [cytosol] ⇌ 3,4-dihydroxyphenylethyleneglycol [extracellular] | several | - | - | -
MAR08095 | norepinephrine sulfate [cytosol] → norepinephrine sulfate [extracellular] | several | - | - | -
MAR08101 | 4-nitrophenyl-sulfate [cytosol] → 4-nitrophenyl-sulfate [extracellular] | several | - | - | - Closed in the default model.
MAR08103 | 4-pyridoxate [cytosol] + ATP [cytosol] + H2O [cytosol] → 4-pyridoxate [extracellular] + ADP [cytosol] + H+ [cytosol] + Pi [cytosol] | several | - | - | -
MAR08104 | 5-alpha-dihydrotestosterone [cytosol] ⇌ 5-alpha-dihydrotestosterone [extracellular] | several | - | - | -
MAR08154 | gal-glcnac-gal-globoside [cytosol] → gal-glcnac-gal-globoside [extracellular] | several | - | - | - Closed in the default model.
MAR08158 | sialyl(1,3)-sialyl(2,6)-galactosylgloboside [cytosol] → sialyl(1,3)-sialyl(2,6)-galactosylgloboside [extracellular] | several | - | - | - Closed in the default model.
MAR08161 | sialyl(2,3)-sialyl(2,6)-galactosylgloboside [cytosol] → sialyl(2,3)-sialyl(2,6)-galactosylgloboside [extracellular] | several | - | - | - Closed in the default model.
MAR08164 | disialylgalactosylgloboside [cytosol] ⇌ disialylgalactosylgloboside [extracellular] | several | - | - | -
MAR08214 | digalactosylceramidesulfate [cytosol] → digalactosylceramidesulfate [extracellular] | several | - | - | - Closed in the default model.
MAR08223 | fucosyl-galactosylgloboside [cytosol] → fucosyl-galactosylgloboside [extracellular] | several | - | - | - Closed in the default model.
MAR08225 | acetyl-CoA [cytosol] ⇌ acetyl-CoA [Golgi apparatus] | several | - | SLC33A1 | -
MAR08229 | 9-O-acetylated-GD3 [cytosol] ⇌ 9-O-acetylated-GD3 [extracellular] | several | - | - | -
MAR08231 | 9-O-acetylated-GT3 [cytosol] ⇌ 9-O-acetylated-GT3 [extracellular] | several | - | - | -
MAR08240 | sphinganine-1-phosphate [cytosol] ⇌ sphinganine-1-phosphate [extracellular] | several | - | - | -
MAR08247 | sphingosylphosphorylcholine [cytosol] ⇌ sphingosylphosphorylcholine [extracellular] | several | - | - | -
MAR08253 | galgalgalthcrm heparan sulfate [cytosol] → galgalgalthcrm heparan sulfate [extracellular] | several | - | - | - Closed in the default model.
MAR08266 | fucacgalfucgalacglcgalgluside heparan sulfate [cytosol] ⇌ fucacgalfucgalacglcgalgluside heparan sulfate [extracellular] | several | - | - | -
MAR08270 | fucgalfucgalacglcgalgluside heparan sulfate [cytosol] ⇌ fucgalfucgalacglcgalgluside heparan sulfate [extracellular] | several | - | - | -
MAR08273 | glycolipid [cytosol] ⇌ glycolipid [extracellular] | several | - | - | -
MAR08283 | galfuc12gal14acglcgalgluside heparan sulfate [cytosol] ⇌ galfuc12gal14acglcgalgluside heparan sulfate [extracellular] | several | - | - | -
MAR08290 | type III A glycolipid [cytosol] ⇌ type III A glycolipid [extracellular] | several | - | - | -
MAR08297 | type IIIAb [cytosol] ⇌ type IIIAb [extracellular] | several | - | - | -
MAR08300 | galfucgalacglcgal14acglcgalgluside heparan sulfate [cytosol] → galfucgalacglcgal14acglcgalgluside heparan sulfate [extracellular] | several | - | - | - Closed in the default model.
MAR08304 | galgalfucfucgalacglcgalacglcgal14acglcgalgluside heparan sulfate [cytosol] ⇌ galgalfucfucgalacglcgalacglcgal14acglcgalgluside heparan sulfate [extracellular] | several | - | - | -
MAR08311 | fucfucfucgalacglc13galacglcgal14acglcgalgluside heparan sulfate [cytosol] ⇌ fucfucfucgalacglc13galacglcgal14acglcgalgluside heparan sulfate [extracellular] | several | - | - | -
MAR08313 | fucfuc132galacglcgal14acglcgalgluside heparan sulfate [cytosol] → fucfuc132galacglcgal14acglcgalgluside heparan sulfate [extracellular] | several | - | - | - Closed in the default model.
MAR08315 | fucfucfucgalacglcgal14acglcgalgluside heparan sulfate [cytosol] → fucfucfucgalacglcgal14acglcgalgluside heparan sulfate [extracellular] | several | - | - | - Closed in the default model.
MAR08321 | IV3Neu5Ac,III4Fuc-Lc4Cer [cytosol] ⇌ IV3Neu5Ac,III4Fuc-Lc4Cer [extracellular] | several | - | - | -
MAR08324 | lacto-N-fucopentaosyl-III-ceramide [cytosol] → lacto-N-fucopentaosyl-III-ceramide [extracellular] | several | - | - | - Closed in the default model.
MAR08329 | 3,8-LD1 [cytosol] ⇌ 3,8-LD1 [extracellular] | several | - | - | -
MAR08336 | III3Fuc-nLc6Cer [cytosol] ⇌ III3Fuc-nLc6Cer [extracellular] | several | - | - | -
MAR08339 | VI3NeuAc-nLc6Cer [cytosol] ⇌ VI3NeuAc-nLc6Cer [extracellular] | several | - | - | -
MAR08340 | L-arabinose [cytosol] ⇌ L-arabinose [extracellular] | several | - | - | -
MAR08343 | L-arabitol [cytosol] → L-arabitol [extracellular] | several | - | - | -
MAR08374 | chitin-component [cytosol] → chitin-component [extracellular] | several | - | - | - Closed in the default model.
MAR08408 | H2O2 [cytosol] ⇌ H2O2 [extracellular] | several | - | - | -
MAR08420 | 2,6-dimethylheptanoyl-carnitine [cytosol] → 2,6-dimethylheptanoyl-carnitine [extracellular] | several | - | - | - Closed in the default model.
MAR08520 | 1-alkyl-2-lysoglycerol-3-phosphocholine [cytosol] ⇌ 1-alkyl-2-lysoglycerol-3-phosphocholine [extracellular] | several | - | - | -
MAR08536 | tyramine-O-sulfate [cytosol] → tyramine-O-sulfate [extracellular] | several | - | - | - Closed in the default model.
MAR08567 | maltodecaose [cytosol] → maltodecaose [extracellular] | several | - | - | - Closed in the default model.
MAR08586 | maltose [cytosol] ⇌ maltose [extracellular] | several | - | SLC2A3 | -
MAR08593 | androsterone [cytosol] ⇌ androsterone [extracellular] | several | - | - | -
MAR08595 | limonene [cytosol] ⇌ limonene [extracellular] | several | - | - | -
MAR08597 | (-)-trans-carveol [cytosol] ⇌ (-)-trans-carveol [extracellular] | several | - | - | -
MAR08599 | perillyl alcohol [cytosol] → perillyl alcohol [extracellular] | several | - | - | - Closed in the default model.
MAR08600 | (+)-alpha-pinene [cytosol] → (+)-alpha-pinene [extracellular] | several | - | - | - Closed in the default model.
MAR08602 | alpha-pinene-oxide [cytosol] → alpha-pinene-oxide [extracellular] | several | - | - | - Closed in the default model.
MAR08612 | aquacob(III)alamin [extracellular] → aquacob(III)alamin [cytosol] | several | - | - | -
MAR08636 | cytosine [cytosol] ⇌ cytosine [extracellular] | several | - | SLC29A2 | -
MAR08678 | cortisol [cytosol] ⇌ cortisol [extracellular] | several | - | - | -
MAR08679 | corticosterone [cytosol] ⇌ corticosterone [extracellular] | several | - | - | -
MAR08686 | 3-mercaptolactate-cysteine-disulfide [cytosol] → 3-mercaptolactate-cysteine-disulfide [extracellular] | several | - | - | - Closed in the default model.
MAR08696 | beta-carotene [cytosol] ⇌ beta-carotene [extracellular] | several | - | - | -
MAR08723 | dopamine-3-O-sulfate [cytosol] → dopamine-3-O-sulfate [extracellular] | several | - | - | -
MAR08732 | 3 Na+ [extracellular] + selenate [extracellular] → 3 Na+ [cytosol] + selenate [cytosol] | several | - | SLC13A1 | - Closed in the default model.
MAR08760 | D-tagatose [extracellular] → D-tagatose [cytosol] | several | - | - | -
MAR08797 | phenylacetylglutamine [cytosol] ⇌ phenylacetylglutamine [extracellular] | several | - | - | -
MAR08846 | dehydroascorbic acid [cytosol] ⇌ dehydroascorbic acid [extracellular] | several | - | SLC2A3 or SLC2A1 or SLC2A4 | -
MAR08849 | 3,5,3-triiodothyronine-4-sulfate [cytosol] → 3,5,3-triiodothyronine-4-sulfate [extracellular] | several | - | - | - Closed in the default model.
MAR08850 | ATP [cytosol] + H2O [cytosol] + testosterone glucuronide [cytosol] → ADP [cytosol] + H+ [cytosol] + Pi [cytosol] + testosterone glucuronide [extracellular] | several | - | ABCC1 | -
MAR08852 | testosterone [cytosol] ⇌ testosterone [extracellular] | several | - | - | -
MAR08853 | 3 Na+ [extracellular] + thiosulfate [extracellular] → 3 Na+ [cytosol] + thiosulfate [cytosol] | several | - | SLC13A1 | - Closed in the default model.
MAR08854 | thromboxane A2 [cytosol] ⇌ thromboxane A2 [extracellular] | several | - | - | -
MAR08861 | H2O [cytosol] + urea [cytosol] → H2O [extracellular] + urea [extracellular] | several | - | SLC14A2 or SLC14A1 | - Closed in the default model.
MAR08863 | 12-hydroxydodecanoic acid [cytosol] → 12-hydroxydodecanoic acid [extracellular] | several | - | - | - Closed in the default model.
MAR08864 | 14-hydroxytetradecanoic acid [cytosol] → 14-hydroxytetradecanoic acid [extracellular] | several | - | - | - Closed in the default model.
MAR08865 | 16-hydroxyhexadecanoic acid [cytosol] → 16-hydroxyhexadecanoic acid [extracellular] | several | - | - | - Closed in the default model.
MAR08866 | 19-hydroxytestosterone [cytosol] → 19-hydroxytestosterone [extracellular] | several | - | - | - Closed in the default model.
MAR08869 | aflatoxin B1-exo-8,9-epoxide [cytosol] ⇌ aflatoxin B1-exo-8,9-epoxide [extracellular] | several | - | - | -
MAR08870 | estradiol-17beta [cytosol] ⇌ estradiol-17beta [extracellular] | several | - | - | -
MAR08873 | IV3NeuAc,III3Fuc-nLc4Cer [cytosol] ⇌ IV3NeuAc,III3Fuc-nLc4Cer [extracellular] | several | - | - | -
MAR08878 | globoside [cytosol] ⇌ globoside [extracellular] | several | - | - | -
MAR08881 | GD1beta [cytosol] → GD1beta [extracellular] | several | - | - | - Closed in the default model.
MAR08883 | GD1c [cytosol] ⇌ GD1c [extracellular] | several | - | - | -
MAR08889 | betaine [extracellular] + 2 Na+ [extracellular] → betaine [cytosol] + 2 Na+ [cytosol] | several | - | SLC6A12 | - Closed in the default model.
MAR08892 | ATP [cytosol] + H2O [cytosol] + K+ [extracellular] → ADP [cytosol] + H+ [cytosol] + K+ [cytosol] + Pi [cytosol] | several | 3.6.3.10 | (ATP4A and ATP4B) or (ATP12A and ATP4B) | - Closed in the default model.
MAR08893 | glycerate [cytosol] → glycerate [extracellular] | several | - | - | -
MAR08896 | GP1calpha [cytosol] → GP1calpha [extracellular] | several | - | - | - Closed in the default model.
MAR08898 | GP1c [cytosol] ⇌ GP1c [extracellular] | several | - | - | -
MAR08899 | GQ1balpha [cytosol] ⇌ GQ1balpha [extracellular] | several | - | - | -
MAR08901 | GQ1b [cytosol] → GQ1b [extracellular] | several | - | - | - Closed in the default model.
MAR08903 | GT1a [cytosol] ⇌ GT1a [extracellular] | several | - | - | -
MAR08905 | 4-hydroxy-17beta-estradiol [cytosol] → 4-hydroxy-17beta-estradiol [extracellular] | several | - | - | - Closed in the default model.
MAR08907 | 4-hydroxyphenylacetate [cytosol] ⇌ 4-hydroxyphenylacetate [extracellular] | several | - | - | -
MAR08913 | lactose [Golgi apparatus] → lactose [cytosol] | several | - | - | - Closed in the default model.
MAR08763 | lactose [cytosol] → lactose [lysosome] | several | - | - | - Closed in the default model.
MAR08925 | Na+ [extracellular] + NH3 [cytosol] → Na+ [cytosol] + NH3 [extracellular] | several | - | SLC9A3 or SLC9A1 or SLC9A2 | - Closed in the default model.
MAR08927 | (1R,2S)-naphthalene 1,2-oxide [cytosol] ⇌ (1R,2S)-naphthalene 1,2-oxide [extracellular] | several | - | - | -
MAR08931 | progesterone [cytosol] ⇌ progesterone [extracellular] | several | - | - | -
MAR09173 | XTP [cytosol] ⇌ XTP [extracellular] | several | - | - | -
MAR09175 | itaconate [cytosol] → itaconate [extracellular] | several | - | - | - Closed in the default model.
MAR09176 | estriol [cytosol] ⇌ estriol [extracellular] | several | - | - | -
MAR09182 | D-arginine [cytosol] ⇌ D-arginine [extracellular] | several | - | - | -
MAR09183 | ADP-glucose [cytosol] ⇌ ADP-glucose [extracellular] | several | - | - | -
MAR09184 | ADP-mannose [cytosol] ⇌ ADP-mannose [extracellular] | several | - | - | -
MAR09185 | D-ribulose [cytosol] → D-ribulose [extracellular] | several | - | - | - Closed in the default model.
MAR09187 | glucose-1,6-bisphosphate [cytosol] ⇌ glucose-1,6-bisphosphate [extracellular] | several | - | - | -
MAR09188 | hyodeoxycholate [cytosol] → hyodeoxycholate [extracellular] | several | - | - | - Closed in the default model.
MAR09189 | glycodeoxycholate [cytosol] → glycodeoxycholate [extracellular] | several | - | - | - Closed in the default model.
MAR09193 | agmatine [cytosol] ⇌ agmatine [extracellular] | several | - | SLC22A2 | -
MAR09608 | lipoic acid [extracellular] + 2 Na+ [extracellular] → lipoic acid [cytosol] + 2 Na+ [cytosol] | several | - | SLC5A6 | -
MAR09610 | Na+ [extracellular] + succinate [extracellular] → Na+ [cytosol] + succinate [cytosol] | several | - | SLC13A2 | - Closed in the default model.
MAR09636 | L-iduronic acid [cytosol] → L-iduronic acid [extracellular] | several | - | - | -
MAR09638 | 4-aminobutanal [cytosol] ⇌ 4-aminobutanal [extracellular] | several | - | - | -
MAR09639 | alloxan [cytosol] → alloxan [extracellular] | several | - | - | - Closed in the default model.
MAR09641 | sphingosine [cytosol] ⇌ sphingosine [extracellular] | several | - | - | -
MAR09642 | ADP-ribose-2-phosphate [cytosol] ⇌ ADP-ribose-2-phosphate [extracellular] | several | - | - | -
MAR09643 | G00040 [cytosol] ⇌ G00040 [extracellular] | several | - | - | -
MAR09644 | G00079 [cytosol] ⇌ G00079 [extracellular] | several | - | - | -
MAR09645 | G00082 [cytosol] ⇌ G00082 [extracellular] | several | - | - | -
MAR09647 | V3(NeuAc)2-Gb5Cer [cytosol] ⇌ V3(NeuAc)2-Gb5Cer [extracellular] | several | - | - | -
MAR09651 | G00086 [cytosol] ⇌ G00086 [extracellular] | several | - | - | -
MAR09652 | homovanillate [cytosol] → homovanillate [extracellular] | several | - | - | - Closed in the default model.
MAR09656 | 4-hydroxyretinoic acid [cytosol] → 4-hydroxyretinoic acid [extracellular] | several | - | - | - Closed in the default model.
MAR09657 | 3-deoxy-D-glycero-D-galacto-2-nonulosonic acid [cytosol] ⇌ 3-deoxy-D-glycero-D-galacto-2-nonulosonic acid [extracellular] | several | - | - | -
MAR09659 | eumelanin [cytosol] → eumelanin [extracellular] | several | - | - | - Closed in the default model.
MAR09720 | dolichol [cytosol] → dolichol [extracellular] | several | - | - | -
MAR09728 | glycogen [cytosol] ⇌ glycogen [extracellular] | several | - | - | -
MAR04312 | D-glucitol [cytosol] ⇌ D-glucitol [extracellular] | several | - | ARCN1 or COPE or COPA or COPB1 or COPG2 or COPG1 or COPB2 | -
MAR08430 | creatine-phosphate [mitochondria] → creatine-phosphate [cytosol] | several | - | - | - Closed in the default model.
Transport of Creatine Phosphate, Extracellular (Assumed Diffusion) | creatine-phosphate [cytosol] → creatine-phosphate [extracellular] | several | - | - | - Closed in the default model.
MAR08070 | (S)-3-sulfolactate [mitochondria] → (S)-3-sulfolactate [cytosol] | several | - | - | -
MAR08071 | (S)-3-sulfolactate [cytosol] → (S)-3-sulfolactate [extracellular] | several | - | - | -
MAR09015 | SAM [cytosol] → SAM [mitochondria] | several | - | SLC25A26 | 14674884
MAR09019 | CDP [cytosol] → CDP [mitochondria] | several | - | - | -
MAR00166 | pentanoyl-CoA [cytosol] ⇌ pentanoyl-CoA [mitochondria] | several | - | - | -
MAR00172 | heptanoyl-CoA [cytosol] → heptanoyl-CoA [mitochondria] | several | - | - | - Closed in the default model.
MAR00175 | octanoyl-CoA [cytosol] ⇌ octanoyl-CoA [mitochondria] | several | - | - | -
MAR00178 | nonanoyl-CoA [cytosol] → nonanoyl-CoA [mitochondria] | several | - | - | - Closed in the default model.
MAR00182 | decanoyl-CoA [cytosol] ⇌ decanoyl-CoA [mitochondria] | several | - | - | -
MAR00185 | undecanoyl-CoA [cytosol] → undecanoyl-CoA [mitochondria] | several | - | - | - Closed in the default model.
MAR00578 | acyl-CoA pool [cytosol] → acyl-CoA pool [mitochondria] | several | - | - | 1550861
MAR00587 | CL pool [cytosol] ⇌ CL pool [mitochondria] | several | - | - | -
MAR00962 | 5(S)-HPETE [cytosol] ⇌ 5(S)-HPETE [mitochondria] | several | - | - | -
MAR01145 | 5-oxo-6-trans-LTB4 [cytosol] ⇌ 5-oxo-6-trans-LTB4 [mitochondria] | several | - | - | -
MAR01173 | 3-oxo-10(R)-hydroxy-octadeca-(6E,8E,12Z)-trienoate [cytosol] ⇌ 3-oxo-10(R)-hydroxy-octadeca-(6E,8E,12Z)-trienoate [mitochondria] | several | - | - | -
MAR01187 | 5-oxo-(6E)-12-epi-LTB4 [cytosol] ⇌ 5-oxo-(6E)-12-epi-LTB4 [mitochondria] | several | - | - | -
MAR01215 | 3-oxo-10(S)-hydroxy-octadeca-(6E,8E,12Z)-trienoate [cytosol] ⇌ 3-oxo-10(S)-hydroxy-octadeca-(6E,8E,12Z)-trienoate [mitochondria] | several | - | - | -
MAR01243 | 20-COOH-10,11-dihydro-LTB4 [cytosol] ⇌ 20-COOH-10,11-dihydro-LTB4 [mitochondria] | several | - | - | -
MAR01267 | 10,11-dihydro-LTB4-CoA [cytosol] → 10,11-dihydro-LTB4-CoA [mitochondria] | several | - | - | - Closed in the default model.
MAR01284 | 10,11-dihydro-12-epi-LTB4 [cytosol] ⇌ 10,11-dihydro-12-epi-LTB4 [mitochondria] | several | - | - | -
MAR01572 | HMG-CoA [cytosol] ⇌ HMG-CoA [mitochondria] | several | - | - | -
MAR01602 | 5beta-cholestan-3alpha,7alpha,12alpha-triol [cytosol] → 5beta-cholestan-3alpha,7alpha,12alpha-triol [mitochondria] | several | - | - | 12543708 Closed in the default model.
MAR01925 | cholesterol-STAR [cytosol] → cholesterol-STAR [mitochondria] | several | - | - | - Closed in the default model.
MAR01930 | isocaproic-aldehyde [mitochondria] → isocaproic-aldehyde [cytosol] | several | - | - | -
MAR08100 | isocaproic-aldehyde [cytosol] ⇌ isocaproic-aldehyde [extracellular] | several | - | - | -
MAR01936 | pregnenolone [cytosol] ⇌ pregnenolone [mitochondria] | several | - | - | -
MAR01994 | 11-deoxycortisol [cytosol] → 11-deoxycortisol [mitochondria] | several | - | - | 15583024 Closed in the default model.
MAR01997 | cortisol [cytosol] ⇌ cortisol [mitochondria] | several | - | - | -
MAR02008 | 11-deoxycorticosterone [cytosol] → 11-deoxycorticosterone [mitochondria] | several | - | - | 15583024
MAR02012 | aldosterone [mitochondria] → aldosterone [cytosol] | several | - | - | -
MAR02013 | aldosterone [cytosol] ⇌ aldosterone [extracellular] | several | - | - | -
MAR02065 | estrone-2,3-quinone [cytosol] ⇌ estrone-2,3-quinone [mitochondria] | several | - | - | -
MAR02080 | estrone-3,4-quinone [cytosol] ⇌ estrone-3,4-quinone [mitochondria] | several | - | - | -
MAR02094 | 17beta-estradiol-3,4-quinone [cytosol] + H+ [inner mitochondria] → 17beta-estradiol-3,4-quinone [mitochondria] + H+ [mitochondria] | several | - | - | -
MAR02105 | 17beta-estradiol-2,3-quinone [cytosol] ⇌ 17beta-estradiol-2,3-quinone [mitochondria] | several | - | - | -
MAR03762 | 2-methyl-3-oxopropanoate [cytosol] ⇌ 2-methyl-3-oxopropanoate [mitochondria] | several | - | - | -
MAR03789 | methylmalonate [cytosol] → methylmalonate [mitochondria] | several | - | - | - Closed in the default model.
MAR03818 | L-glutamate 5-semialdehyde [cytosol] → L-glutamate 5-semialdehyde [mitochondria] | several | - | - | - Closed in the default model.
MAR03946 | H2O2 [cytosol] → H2O2 [mitochondria] | several | - | - | - Closed in the default model.
MAR03954 | aminoacetone [mitochondria] → aminoacetone [cytosol] | several | - | - | -
Assumed Passive Diffusion into Extracellular Space | aminoacetone [extracellular] ⇌ aminoacetone [cytosol] | several | - | - | -
MAR04205 | thiamin-PP [cytosol] + H+ [inner mitochondria] → H+ [mitochondria] + thiamin-PP [mitochondria] | several | - | - | - Closed in the default model.
MAR04266 | nicotinamide D-ribonucleotide [cytosol] → nicotinamide D-ribonucleotide [mitochondria] | several | - | - | - Closed in the default model.
MAR04684 | phenylacetaldehyde [cytosol] + H+ [inner mitochondria] → H+ [mitochondria] + phenylacetaldehyde [mitochondria] | several | - | - | - Closed in the default model.
MAR04720 | pantetheine [cytosol] → pantetheine [mitochondria] | several | - | - | - Closed in the default model.
MAR04729 | N-pantothenoylcysteine [cytosol] → N-pantothenoylcysteine [mitochondria] | several | - | - | - Closed in the default model.
MAR04738 | 2-aminoadipate 6-semialdehyde [cytosol] + L-2-aminoadipate [mitochondria] → 2-aminoadipate 6-semialdehyde [mitochondria] + L-2-aminoadipate [cytosol] | several | - | - | - Closed in the default model.
MAR04754 | protoporphyrinogen IX [cytosol] → protoporphyrinogen IX [mitochondria] | several | - | ABCB6 | - Closed in the default model.
MAR04756 | protoporphyrin [cytosol] ⇌ protoporphyrin [mitochondria] | several | - | ABCB6 | -
MAR04760 | heme [cytosol] → heme [mitochondria] | several | - | ABCB6 | 17785948 Closed in the default model.
MAR04843 | GDP [cytosol] + GTP [mitochondria] → GDP [mitochondria] + GTP [cytosol] | several | - | ALDH3A1 or ALDH3B2 or ALDH1A3 | 11078702 Closed in the default model.
MAR04850 | dUMP [mitochondria] → dUMP [cytosol] | several | - | - | 12657464, 14519855, 16194150
MAR07859 | dUMP [cytosol] ⇌ dUMP [nucleus] | several | - | - | -
MAR04870 | malonate [cytosol] + Pi [mitochondria] → malonate [mitochondria] + Pi [cytosol] | several | - | SLC25A10 | 14598172, 10585886, 4424886, 4441366, 5099217, 8329439 Closed in the default model.
MAR04871 | malonate [cytosol] + sulfate [mitochondria] → malonate [mitochondria] + sulfate [cytosol] | several | - | SLC25A10 | 14598172, 10585886, 4424886, 4441366, 5099217, 8329439 Closed in the default model.
MAR04872 | malonate [cytosol] + sulfite [mitochondria] → malonate [mitochondria] + sulfite [cytosol] | several | - | SLC25A10 | 14598172, 10585886, 4424886, 4441366, 5099217, 8329439 Closed in the default model.
MAR04874 | NH3 [cytosol] → NH3 [mitochondria] | several | - | - | 3888072 Closed in the default model.
MAR04888 | H2O [cytosol] → H2O [mitochondria] | several | - | AQP8 | 3888072, 4684694 Closed in the default model.
MAR04898 | O2 [cytosol] ⇌ O2 [mitochondria] | several | - | - | -
MAR04905 | ATP [cytosol] + Pi [mitochondria] → ATP [mitochondria] + Pi [cytosol] | several | - | - | 8132483
MAR04914 | CoA [cytosol] ⇌ CoA [mitochondria] | several | - | SLC25A16 or SLC25A42 | 14598172, 19429682
MAR04922 | CO2 [cytosol] → CO2 [mitochondria] | several | - | - | 3888072, 911815 Closed in the default model.
MAR04951 | urea [cytosol] ⇌ urea [mitochondria] | several | - | AQP9 | 10505683, 10747366, 11546670, 12571750, 12856182, 8514890, 9124577
MAR04979 | thymine [cytosol] → thymine [mitochondria] | several | - | - | 12838422, 168203, 3728675, 8438778, 12006583, 14747464, 16595656, 17187757, 17279066, 6778226, 7479738, 7419607, 1260500
MAR04998 | dGMP [mitochondria] → dGMP [cytosol] | several | - | - | -
MAR05014 | dihydrothymine [mitochondria] → dihydrothymine [cytosol] | several | - | - | 1260500
Transport of 5, 6-Dihydrothymine, Sodium Symport | dihydrothymine [cytosol] + Na+ [cytosol] ⇌ Na+ [extracellular] + dihydrothymine [extracellular] | several | 3.1.1.4 | - | -
Transport of 5, 6-Dihydrothymine, Diffusion | dihydrothymine [cytosol] → dihydrothymine [extracellular] | several | 3.1.1.4 | - | - Closed in the default model.
MAR05022 | NH4+ [cytosol] → NH4+ [mitochondria] | several | - | RHAG or RHBG or RHCG | - Closed in the default model.
MAR05036 | guanosine [mitochondria] → guanosine [cytosol] | several | - | SLC29A1 | 12838422, 12006583, 14747464, 16595656, 17187757, 17279066, 7479738
MAR05037 | guanosine [cytosol] ⇌ guanosine [extracellular] | several | - | SLC29A1 or SLC29A2 | 12838422, 12006583, 14747464, 16595656, 17187757, 17279066, 7479738
MAR05129 | guanosine [extracellular] + Na+ [extracellular] → guanosine [cytosol] + Na+ [cytosol] | several | - | SLC28A2 or SLC28A3 | 12856181, 10772724 Closed in the default model.